A KEGG organism pathway
Organism: Enterobacter sp. AN-K1 (Prokaryotes > Bacteria > Enterobacteria > Enterobacter)
The steps and any description are KEGG's general ones. This genome's genes are matched to them by orthology.

Reaction sequence 1:
Step 1: Pyruvate => (S)-2-Acetolactate. (S)-2-Acetolactate + CO2 <=> 2 Pyruvate (R00226, EC 2.2.1.6). Catalysed by acetolactate synthase I/II/III large subunit: LOC22_06780, ilvG (LOC22_09940), ilvB (LOC22_10940), ilvI (LOC22_14415), alsS (LOC22_16400); acetolactate synthase I/III small subunit: ilvN (LOC22_10945), ilvN (LOC22_14420); acetolactate synthase II small subunit: ilvM (LOC22_09935).
Step 2: (S)-2-Acetolactate <=> 3-Hydroxy-3-methyl-2-oxobutanoic acid (R05071, EC 1.1.1.86). Catalysed by ketol-acid reductoisomerase: ilvC (LOC22_09910).
Step 3: 3-Hydroxy-3-methyl-2-oxobutanoic acid <=> (R)-2,3-Dihydroxy-3-methylbutanoate. (R)-2,3-Dihydroxy-3-methylbutanoate + NADP+ <=> 3-Hydroxy-3-methyl-2-oxobutanoic acid + NADPH + H+ (R04440, EC 1.1.1.86). Catalysed by ketol-acid reductoisomerase: ilvC.
Alternative to steps 2-3: (S)-2-Acetolactate => (R)-2,3-Dihydroxy-3-methylbutanoate. (R)-2,3-Dihydroxy-3-methylbutanoate + NADP+ <=> (S)-2-Acetolactate + NADPH + H+ (R04439, EC 1.1.1.86). Catalysed by ketol-acid reductoisomerase: ilvC.
Step 4: (R)-2,3-Dihydroxy-3-methylbutanoate => 3-Methyl-2-oxobutanoic acid. (R)-2,3-Dihydroxy-3-methylbutanoate <=> 3-Methyl-2-oxobutanoic acid + H2O (R04441, EC 4.2.1.9). Catalysed by dihydroxy-acid dehydratase: ilvD (LOC22_09925).
Step 5: 3-Methyl-2-oxobutanoic acid => L-Valine. L-Valine + 2-Oxoglutarate <=> 3-Methyl-2-oxobutanoic acid + L-Glutamate (R01214, EC 2.6.1.42). Catalysed by branched-chain amino acid aminotransferase: ilvE (LOC22_09930).
Step 6: New starting compound: 2-Oxobutanoate => (S)-2-Aceto-2-hydroxybutanoate. Pyruvate + 2-Oxobutanoate <=> (S)-2-Aceto-2-hydroxybutanoate + CO2 (R08648, EC 2.2.1.6). Catalysed by acetolactate synthase I/II/III large subunit: LOC22_06780, ilvG, ilvB, ilvI, alsS; acetolactate synthase I/III small subunit: ilvN; acetolactate synthase II small subunit: ilvM.
Step 7: (S)-2-Aceto-2-hydroxybutanoate <=> (R)-3-Hydroxy-3-methyl-2-oxopentanoate (R05069, EC 1.1.1.86). Catalysed by ketol-acid reductoisomerase: ilvC.
Step 8: (R)-3-Hydroxy-3-methyl-2-oxopentanoate <=> (R)-2,3-Dihydroxy-3-methylpentanoate. (R)-2,3-Dihydroxy-3-methylpentanoate + NADP+ <=> (R)-3-Hydroxy-3-methyl-2-oxopentanoate + NADPH + H+ (R05068, EC 1.1.1.86). Catalysed by ketol-acid reductoisomerase: ilvC.
Step 9: (R)-2,3-Dihydroxy-3-methylpentanoate => (S)-3-Methyl-2-oxopentanoic acid. (R)-2,3-Dihydroxy-3-methylpentanoate <=> (S)-3-Methyl-2-oxopentanoic acid + H2O (R05070, EC 4.2.1.9). Catalysed by dihydroxy-acid dehydratase: ilvD.
Step 10: (S)-3-Methyl-2-oxopentanoic acid => L-Isoleucine. L-Isoleucine + 2-Oxoglutarate <=> (S)-3-Methyl-2-oxopentanoic acid + L-Glutamate (R02199, EC 2.6.1.42). Catalysed by branched-chain amino acid aminotransferase: ilvE.

Reaction sequence 2:
Step 1: 3-Methyl-2-oxobutanoic acid + Acetyl-CoA => alpha-Isopropylmalate. alpha-Isopropylmalate + CoA <=> Acetyl-CoA + 3-Methyl-2-oxobutanoic acid + H2O (R01213, EC 2.3.3.13). Catalysed by 2-isopropylmalate synthase: leuA (LOC22_05650), leuA (LOC22_14405).
Step 2: alpha-Isopropylmalate <=> (2R,3S)-3-Isopropylmalate. alpha-Isopropylmalate <=> 2-Isopropylmaleate + H2O (R03968, EC 4.2.1.33). Catalysed by 3-isopropylmalate/(R)-2-methylmalate dehydratase large subunit: leuC (LOC22_14395); 3-isopropylmalate/(R)-2-methylmalate dehydratase small subunit: leuD (LOC22_14390). Then: (2R,3S)-3-Isopropylmalate <=> 2-Isopropylmaleate + H2O (R04001, EC 4.2.1.33). Catalysed by 3-isopropylmalate/(R)-2-methylmalate dehydratase large subunit: leuC; 3-isopropylmalate/(R)-2-methylmalate dehydratase small subunit: leuD.
Step 3: (2R,3S)-3-Isopropylmalate => 4-Methyl-2-oxopentanoate. (2R,3S)-3-Isopropylmalate + NAD+ <=> (2S)-2-Isopropyl-3-oxosuccinate + NADH + H+ (R04426, EC 1.1.1.85). Catalysed by 3-isopropylmalate dehydrogenase: leuB (LOC22_14400). Then: 4-Methyl-2-oxopentanoate + CO2 <=> (2S)-2-Isopropyl-3-oxosuccinate (R01652). Non-enzymatic.

Reaction sequence 3 (genes listed for only part of it):
Step 1: Pyruvate => (R)-2-Methylmalate. Reaction R07399. No gene is listed for this step.
Step 2: (R)-2-Methylmalate => 2-Methylmaleate. (R)-2-Methylmalate <=> 2-Methylmaleate + H2O (R03896, EC 4.2.1.35). Catalysed by 3-isopropylmalate/(R)-2-methylmalate dehydratase large subunit: leuC; 3-isopropylmalate/(R)-2-methylmalate dehydratase small subunit: leuD.
Step 3: 2-Methylmaleate => D-erythro-3-Methylmalate. 2-Methylmaleate + H2O <=> D-erythro-3-Methylmalate (R03898, EC 4.2.1.35). Catalysed by 3-isopropylmalate/(R)-2-methylmalate dehydratase large subunit: leuC; 3-isopropylmalate/(R)-2-methylmalate dehydratase small subunit: leuD.
Step 4: D-erythro-3-Methylmalate => 2-Oxobutanoate. 2-Oxobutanoate + CO2 + NADH + H+ <=> D-erythro-3-Methylmalate + NAD+ (R00994, EC 1.1.1.85). Catalysed by 3-isopropylmalate dehydrogenase: leuB.

Further reactions:
L-Threonine => 2-Oxobutanoate. L-Threonine <=> 2-Oxobutanoate + Ammonia (R00996, EC 4.3.1.19). Catalysed by threonine dehydratase: tdcB (LOC22_07720), ilvA (LOC22_09920).
3-Methyl-2-oxobutanoic acid <=> L-Valine. L-Valine + Pyruvate <=> 3-Methyl-2-oxobutanoic acid + L-Alanine (R01215, EC 2.6.1.66). Catalysed by valine--pyruvate aminotransferase: avtA (LOC22_09750); alanine-synthesizing transaminase: alaA (LOC22_03490).
L-Leucine <=> 4-Methyl-2-oxopentanoate. L-Leucine + 2-Oxoglutarate <=> 4-Methyl-2-oxopentanoate + L-Glutamate (R01090, EC 2.6.1.42). Catalysed by branched-chain amino acid aminotransferase: ilvE.

Name of this pathway: Valine, leucine and isoleucine biosynthesis - Enterobacter sp. AN-K1
KEGG pathway enk00290
Class: Metabolism > Amino acid metabolism

Modules complete in this genome:
Valine/isoleucine biosynthesis, pyruvate => valine / 2-oxobutanoate => isoleucine (M00019)
Isoleucine biosynthesis, threonine => 2-oxobutanoate => isoleucine (M00570)
Leucine biosynthesis, 2-oxoisovalerate => 2-oxoisocaproate (M00432)
